Glycerolipid metabolism in Homo sapiens
Subsystem of blankName (saracardoso/Metabolic_Models), a genome-scale metabolic model of Homo sapiens. It holds 74 reactions and 66 genes.

1. MAR00453, EC 1.1.1.1, 1.1.1.2, 1.1.1.21, 1.1.1.72
   glyceraldehyde + H+ + NADPH <-> glycerol + NADP+  (cytosol)
   Genes: AKR1B1 or AKR1A1 or ADH6 or ADH1A or ADH7 or ADH1B or ADH5 or AKR1B10 or ADH4 or ADH1C
   Evidence: PMID 11716357, 6753936, 6815419, 8916913, 9693960

2. MAR00456, EC 1.2.1.3
   glyceraldehyde + H2O + NAD+ -> glycerate + 2 H+ + NADH  (cytosol)
   Genes: ALDH3A2 or ALDH2 or ALDH1B1 or ALDH9A1 or ALDH7A1
   Evidence: PMID 12705826, 170276, 6189823, 6285247, 8155713 Closed in the default model.

3. MAR00458, EC 1.1.1.1, 1.1.1.2, 1.1.1.21, 1.1.1.72
   glycerol + NADP+ -> glyceraldehyde + H+ + NADPH  (mitochondria)
   Genes: AKR1B1 or AKR1A1 or ADH6 or ADH1A or ADH7 or ADH1B or ADH5 or AKR1B10 or ADH4 or ADH1C
   Evidence: PMID 11716357, 6753936, 6815419, 8916913, 9693960

4. MAR00459, EC 1.2.1.3
   glyceraldehyde + H2O + NAD+ -> glycerate + 2 H+ + NADH  (mitochondria)
   Genes: ALDH3A2 or ALDH2 or ALDH1B1 or ALDH9A1 or ALDH7A1
   Evidence: PMID 12705826, 170276, 6189823, 6285247, 8155713

5. MAR00486, EC 2.3.1.15
   lauroyl-CoA + sn-glycerol-3-phosphate -> 1-acylglycerol-3P-laur + CoA  (cytosol)
   Genes: GPAM or GPAT3 or GPAT4 or GPAT2
   Evidence: PMID 12573444, 17170135, 17389595 Closed in the default model.

6. MAR00487, EC 2.3.1.15
   sn-glycerol-3-phosphate + tridecanoyl-CoA -> 1-acylglycerol-3P-tridec + CoA  (cytosol)
   Genes: GPAM or GPAT3 or GPAT4 or GPAT2
   Evidence: PMID 12573444, 17170135, 17389595 Closed in the default model.

7. MAR00488, EC 2.3.1.15
   myristoyl-CoA + sn-glycerol-3-phosphate -> 1-acylglycerol-3P-myrist + CoA  (cytosol)
   Genes: GPAM or GPAT3 or GPAT4 or GPAT2
   Evidence: PMID 12573444, 17170135, 17389595 Closed in the default model.

8. MAR00489, EC 2.3.1.15
   (9E)-tetradecenoyl-CoA + sn-glycerol-3-phosphate -> 1-acylglycerol-3P-9-tetrade + CoA  (cytosol)
   Genes: GPAM or GPAT3 or GPAT4 or GPAT2
   Evidence: PMID 12573444, 17170135, 17389595 Closed in the default model.

9. MAR00490, EC 2.3.1.15
   (7Z)-tetradecenoyl-CoA + sn-glycerol-3-phosphate -> 1-acylglycerol-3P-7-tetrade + CoA  (cytosol)
   Genes: GPAM or GPAT3 or GPAT4 or GPAT2
   Evidence: PMID 12573444, 17170135, 17389595 Closed in the default model.

10. MAR00491, EC 2.3.1.15
   5-tetradecenoyl-CoA + sn-glycerol-3-phosphate -> 1-acylglycerol-3P-5-tetrade + CoA  (cytosol)
   Genes: GPAM or GPAT3 or GPAT4 or GPAT2
   Evidence: PMID 12573444, 17170135, 17389595 Closed in the default model.

11. MAR00492, EC 2.3.1.15
   pentadecanoyl-CoA + sn-glycerol-3-phosphate -> 1-acylglycerol-3P-pentade + CoA  (cytosol)
   Genes: GPAM or GPAT3 or GPAT4 or GPAT2
   Evidence: PMID 12573444, 17170135, 17389595 Closed in the default model.

12. MAR00493, EC 2.3.1.15
   palmitoyl-CoA + sn-glycerol-3-phosphate -> 1-acylglycerol-3P-palm + CoA  (cytosol)
   Genes: GPAM or GPAT3 or GPAT4 or GPAT2
   Evidence: PMID 12573444, 17170135, 17389595 Closed in the default model.

13. MAR00494, EC 2.3.1.15
   palmitoleoyl-CoA + sn-glycerol-3-phosphate -> 1-acylglycerol-3P-palmn + CoA  (cytosol)
   Genes: GPAM or GPAT3 or GPAT4 or GPAT2
   Evidence: PMID 12573444, 17170135, 17389595 Closed in the default model.

14. MAR00495, EC 2.3.1.15
   7-hexadecenoyl-CoA + sn-glycerol-3-phosphate -> 1-acylglycerol-3P-7-hexade + CoA  (cytosol)
   Genes: GPAM or GPAT3 or GPAT4 or GPAT2
   Evidence: PMID 12573444, 17170135, 17389595 Closed in the default model.

15. MAR00496, EC 2.3.1.15
   heptadecanoyl-CoA + sn-glycerol-3-phosphate -> 1-acylglycerol-3P-heptade + CoA  (cytosol)
   Genes: GPAM or GPAT3 or GPAT4 or GPAT2
   Evidence: PMID 12573444, 17170135, 17389595 Closed in the default model.

16. MAR00497, EC 2.3.1.15
   (10Z)-heptadecenoyl-CoA + sn-glycerol-3-phosphate -> 1-acylglycerol-3P-10-heptade + CoA  (cytosol)
   Genes: GPAM or GPAT3 or GPAT4 or GPAT2
   Evidence: PMID 12573444, 17170135, 17389595 Closed in the default model.

17. MAR00498, EC 2.3.1.15
   9-heptadecenoyl-CoA + sn-glycerol-3-phosphate -> 1-acylglycerol-3P-9-heptade + CoA  (cytosol)
   Genes: GPAM or GPAT3 or GPAT4 or GPAT2
   Evidence: PMID 12573444, 17170135, 17389595 Closed in the default model.

18. MAR00499, EC 2.3.1.15
   sn-glycerol-3-phosphate + stearoyl-CoA -> 1-acylglycerol-3P-stea + CoA  (cytosol)
   Genes: GPAM or GPAT3 or GPAT4 or GPAT2
   Evidence: PMID 12573444, 17170135, 17389595 Closed in the default model.

19. MAR00500, EC 2.3.1.15
   (13Z)-octadecenoyl-CoA + sn-glycerol-3-phosphate -> 1-acylglycerol-3P-13-octade + CoA  (cytosol)
   Genes: GPAM or GPAT3 or GPAT4 or GPAT2
   Evidence: PMID 12573444, 17170135, 17389595 Closed in the default model.

20. MAR00501, EC 2.3.1.15
   cis-vaccenoyl-CoA + sn-glycerol-3-phosphate -> 1-acylglycerol-3P-cis-vac + CoA  (cytosol)
   Genes: GPAM or GPAT3 or GPAT4 or GPAT2
   Evidence: PMID 12573444, 17170135, 17389595 Closed in the default model.

21. MAR00502, EC 2.3.1.15
   oleoyl-CoA + sn-glycerol-3-phosphate -> 1-acylglycerol-3P-ol + CoA  (cytosol)
   Genes: GPAM or GPAT3 or GPAT4 or GPAT2
   Evidence: PMID 12573444, 17170135, 17389595 Closed in the default model.

22. MAR00503, EC 2.3.1.15
   (9E)-octadecenoyl-CoA + sn-glycerol-3-phosphate -> 1-acylglycerol-3P-9-octade + CoA  (cytosol)
   Genes: GPAM or GPAT3 or GPAT4 or GPAT2
   Evidence: PMID 12573444, 17170135, 17389595 Closed in the default model.

23. MAR00504, EC 2.3.1.15
   (7Z)-octadecenoyl-CoA + sn-glycerol-3-phosphate -> 1-acylglycerol-3P-7-octade + CoA  (cytosol)
   Genes: GPAM or GPAT3 or GPAT4 or GPAT2
   Evidence: PMID 12573444, 17170135, 17389595 Closed in the default model.

24. MAR00505, EC 2.3.1.15
   (6Z,9Z)-octadecadienoyl-CoA + sn-glycerol-3-phosphate -> 1-acylglycerol-3P-6,9-octa + CoA  (cytosol)
   Genes: GPAM or GPAT3 or GPAT4 or GPAT2
   Evidence: PMID 12573444, 17170135, 17389595 Closed in the default model.

25. MAR00506, EC 2.3.1.15
   nonadecanoyl-CoA + sn-glycerol-3-phosphate -> 1-acylglycerol-3P-nanode + CoA  (cytosol)
   Genes: GPAM or GPAT3 or GPAT4 or GPAT2 Closed in the default model.

26. MAR00507, EC 2.3.1.15
   eicosanoyl-CoA + sn-glycerol-3-phosphate -> 1-acylglycerol-3P-eico + CoA  (cytosol)
   Genes: GPAM or GPAT3 or GPAT4 or GPAT2
   Evidence: PMID 12573444, 17170135, 17389595 Closed in the default model.

27. MAR00508, EC 2.3.1.15
   (13Z)-eicosenoyl-CoA + sn-glycerol-3-phosphate -> 1-acylglycerol-3P-13-eicose + CoA  (cytosol)
   Genes: GPAM or GPAT3 or GPAT4 or GPAT2
   Evidence: PMID 12573444, 17170135, 17389595 Closed in the default model.

28. MAR00509, EC 2.3.1.15
   (11Z)-eicosenoyl-CoA + sn-glycerol-3-phosphate -> 1-acylglycerol-3P-11-eico + CoA  (cytosol)
   Genes: GPAM or GPAT3 or GPAT4 or GPAT2
   Evidence: PMID 12573444, 17170135, 17389595 Closed in the default model.

29. MAR00510, EC 2.3.1.15
   9-eicosenoyl-CoA + sn-glycerol-3-phosphate -> 1-acylglycerol-3P-9-eicose + CoA  (cytosol)
   Genes: GPAM or GPAT3 or GPAT4 or GPAT2
   Evidence: PMID 12573444, 17170135, 17389595 Closed in the default model.

30. MAR00511, EC 2.3.1.15
   (8Z,11Z)-eicosadienoyl-CoA + sn-glycerol-3-phosphate -> 1-acylglycerol-3P-8,11-eico + CoA  (cytosol)
   Genes: GPAM or GPAT3 or GPAT4 or GPAT2
   Evidence: PMID 12573444, 17170135, 17389595 Closed in the default model.

31. MAR00512, EC 2.3.1.15
   (5Z,8Z,11Z)-eicosatrienoyl-CoA + sn-glycerol-3-phosphate -> 1-acylglycerol-3P-5,8,11-eico + CoA  (cytosol)
   Genes: GPAM or GPAT3 or GPAT4 or GPAT2
   Evidence: PMID 12573444, 17170135, 17389595 Closed in the default model.

32. MAR00513, EC 2.3.1.15
   heneicosanoyl-CoA + sn-glycerol-3-phosphate -> 1-acylglycerol-3P-heneico + CoA  (cytosol)
   Genes: GPAM or GPAT3 or GPAT4 or GPAT2 Closed in the default model.

33. MAR00514, EC 2.3.1.15
   docosanoyl-CoA + sn-glycerol-3-phosphate -> 1-acylglycerol-3P-docosa + CoA  (cytosol)
   Genes: GPAM or GPAT3 or GPAT4 or GPAT2
   Evidence: PMID 12573444, 17170135, 17389595 Closed in the default model.

34. MAR00515, EC 2.3.1.15
   (13Z)-docosenoyl-CoA + sn-glycerol-3-phosphate -> 1-acylglycerol-3P-13-docose + CoA  (cytosol)
   Genes: GPAM or GPAT3 or GPAT4 or GPAT2
   Evidence: PMID 12573444, 17170135, 17389595 Closed in the default model.

35. MAR00516, EC 2.3.1.15
   (11Z)-docosenoyl-CoA + sn-glycerol-3-phosphate -> 1-acylglycerol-3P-11-docose + CoA  (cytosol)
   Genes: GPAM or GPAT3 or GPAT4 or GPAT2
   Evidence: PMID 12573444, 17170135, 17389595 Closed in the default model.

36. MAR00517, EC 2.3.1.15
   sn-glycerol-3-phosphate + tricosanoyl-CoA -> 1-acylglycerol-3P-trico + CoA  (cytosol)
   Genes: GPAM or GPAT3 or GPAT4 or GPAT2
   Evidence: PMID 12573444, 17170135, 17389595 Closed in the default model.

37. MAR00518, EC 2.3.1.15
   sn-glycerol-3-phosphate + tetracosanoyl-CoA -> 1-acylglycerol-3P-tetraco + CoA  (cytosol)
   Genes: GPAM or GPAT3 or GPAT4 or GPAT2
   Evidence: PMID 12573444, 17170135, 17389595 Closed in the default model.

38. MAR00519, EC 2.3.1.15
   (15Z)-tetracosenoyl-CoA + sn-glycerol-3-phosphate -> 1-acylglycerol-3P-15-tetra + CoA  (cytosol)
   Genes: GPAM or GPAT3 or GPAT4 or GPAT2
   Evidence: PMID 12573444, 17170135, 17389595 Closed in the default model.

39. MAR00520, EC 2.3.1.15
   hexacosanoyl-CoA + sn-glycerol-3-phosphate -> 1-acylglycerol-3P-hexacosa + CoA  (cytosol)
   Genes: GPAM or GPAT3 or GPAT4 or GPAT2
   Evidence: PMID 12573444, 17170135, 17389595 Closed in the default model.

40. MAR00521, EC 2.3.1.15
   hexacosenoyl-CoA + sn-glycerol-3-phosphate -> 1-acylglycerol-3P-hexecose + CoA  (cytosol)
   Genes: GPAM or GPAT3 or GPAT4 or GPAT2
   Evidence: PMID 12573444, 17170135, 17389595 Closed in the default model.

41. MAR00522, EC 2.3.1.15
   linolenoyl-CoA + sn-glycerol-3-phosphate -> 1-acylglycerol-3P-linolen + CoA  (cytosol)
   Genes: GPAM or GPAT3 or GPAT4 or GPAT2
   Evidence: PMID 12573444, 17170135, 17389595 Closed in the default model.

42. MAR00523, EC 2.3.1.15
   (6Z,9Z,12Z,15Z)-octadecatetraenoyl-CoA + sn-glycerol-3-phosphate -> 1-acylglycerol-3P-6,9,12,15-octa + CoA  (cytosol)
   Genes: GPAM or GPAT3 or GPAT4 or GPAT2
   Evidence: PMID 12573444, 17170135, 17389595 Closed in the default model.

43. MAR00524, EC 2.3.1.15
   (8Z,11Z,14Z,17Z)-eicosatetraenoyl-CoA + sn-glycerol-3-phosphate -> 1-acylglycerol-3P-8,11,14,17-eico + CoA  (cytosol)
   Genes: GPAM or GPAT3 or GPAT4 or GPAT2
   Evidence: PMID 12573444, 17170135, 17389595 Closed in the default model.

44. MAR00525, EC 2.3.1.15
   (5Z,8Z,11Z,14Z,17Z)-eicosapentaenoyl-CoA + sn-glycerol-3-phosphate -> 1-acylglycerol-3P-5,8,11,14,17-eico + CoA  (cytosol)
   Genes: GPAM or GPAT3 or GPAT4 or GPAT2
   Evidence: PMID 12573444, 17170135, 17389595 Closed in the default model.

45. MAR00526, EC 2.3.1.15
   (7Z,10Z,13Z,16Z,19Z)-docosapentaenoyl-CoA + sn-glycerol-3-phosphate -> 1-acylglycerol-3P-7,10,13,16,19-docosa + CoA  (cytosol)
   Genes: GPAM or GPAT3 or GPAT4 or GPAT2
   Evidence: PMID 12573444, 17170135, 17389595 Closed in the default model.

46. MAR00527, EC 2.3.1.15
   (9Z,12Z,15Z,18Z,21Z)-tetracosapentaenoyl-CoA + sn-glycerol-3-phosphate -> 1-acylglycerol-3P-9,12,15,18,21-tetra + CoA  (cytosol)
   Genes: GPAM or GPAT3 or GPAT4 or GPAT2
   Evidence: PMID 12573444, 17170135, 17389595 Closed in the default model.

47. MAR00528, EC 2.3.1.15
   (6Z,9Z,12Z,15Z,18Z,21Z)-tetracosahexaenoyl-CoA + sn-glycerol-3-phosphate -> 1-acylglycerol-3P-6,9,12,15,18,21-tetra + CoA  (cytosol)
   Genes: GPAM or GPAT3 or GPAT4 or GPAT2
   Evidence: PMID 12573444, 17170135, 17389595 Closed in the default model.

48. MAR00529, EC 2.3.1.15
   (4Z,7Z,10Z,13Z,16Z,19Z)-docosahexaenoyl-CoA + sn-glycerol-3-phosphate -> 1-acylglycerol-3P-4,7,10,13,16,19-doco + CoA  (cytosol)
   Genes: GPAM or GPAT3 or GPAT4 or GPAT2
   Evidence: PMID 12573444, 17170135, 17389595 Closed in the default model.

49. MAR00530, EC 2.3.1.15
   (11Z,14Z,17Z)-eicosatrienoyl-CoA + sn-glycerol-3-phosphate -> 1-acylglycerol-3P-11,14,17-eico + CoA  (cytosol)
   Genes: GPAM or GPAT3 or GPAT4 or GPAT2
   Evidence: PMID 12573444, 17170135, 17389595 Closed in the default model.

50. MAR00531, EC 2.3.1.15
   13,16,19-docosatrienoyl-CoA + sn-glycerol-3-phosphate -> 1-acylglycerol-3P-13,16,19-doco + CoA  (cytosol)
   Genes: GPAM or GPAT3 or GPAT4 or GPAT2
   Evidence: PMID 12573444, 17170135, 17389595 Closed in the default model.

51. MAR00532, EC 2.3.1.15
   10,13,16,19-docosatetraenoyl-CoA + sn-glycerol-3-phosphate -> 1-acylglycerol-3P-10,13,16,19-doco + CoA  (cytosol)
   Genes: GPAM or GPAT3 or GPAT4 or GPAT2
   Evidence: PMID 12573444, 17170135, 17389595 Closed in the default model.

52. MAR00533, EC 2.3.1.15
   12,15,18,21-tetracosatetraenoyl-CoA + sn-glycerol-3-phosphate -> 1-acylglycerol-3P-12,15,18,21-tetra + CoA  (cytosol)
   Genes: GPAM or GPAT3 or GPAT4 or GPAT2
   Evidence: PMID 12573444, 17170135, 17389595 Closed in the default model.

53. MAR00534, EC 2.3.1.15
   linoleoyl-CoA + sn-glycerol-3-phosphate -> 1-acylglycerol-3P-lin + CoA  (cytosol)
   Genes: GPAM or GPAT3 or GPAT4 or GPAT2
   Evidence: PMID 12573444, 17170135, 17389595 Closed in the default model.

54. MAR00535, EC 2.3.1.15
   gamma-linolenoyl-CoA + sn-glycerol-3-phosphate -> 1-acylglycerol-3P-gamma-lin + CoA  (cytosol)
   Genes: GPAM or GPAT3 or GPAT4 or GPAT2
   Evidence: PMID 12573444, 17170135, 17389595 Closed in the default model.

55. MAR00536, EC 2.3.1.15
   dihomo-gamma-linolenoyl-CoA + sn-glycerol-3-phosphate -> 1-acylglycerol-3P-dihomo-gamma + CoA  (cytosol)
   Genes: GPAM or GPAT3 or GPAT4 or GPAT2
   Evidence: PMID 12573444, 17170135, 17389595 Closed in the default model.

56. MAR00537, EC 2.3.1.15
   arachidonyl-CoA + sn-glycerol-3-phosphate -> 1-acylglycerol-3P-arach + CoA  (cytosol)
   Genes: GPAM or GPAT3 or GPAT4 or GPAT2
   Evidence: PMID 12573444, 17170135, 17389595 Closed in the default model.

57. MAR00538, EC 2.3.1.15
   (7Z,10Z,13Z,16Z)-docosatetraenoyl-CoA + sn-glycerol-3-phosphate -> 1-acylglycerol-3P-7,10,13,16-docosa + CoA  (cytosol)
   Genes: GPAM or GPAT3 or GPAT4 or GPAT2
   Evidence: PMID 12573444, 17170135, 17389595 Closed in the default model.

58. MAR00539, EC 2.3.1.15
   (9Z,12Z,15Z,18Z)-tetracosatetraenoyl-CoA + sn-glycerol-3-phosphate -> 1-acylglycerol-3P-9,12,15,18-tetraco + CoA  (cytosol)
   Genes: GPAM or GPAT3 or GPAT4 or GPAT2
   Evidence: PMID 12573444, 17170135, 17389595 Closed in the default model.

59. MAR00540, EC 2.3.1.15
   (6Z,9Z,12Z,15Z,18Z)-tetracosapentaenoyl-CoA + sn-glycerol-3-phosphate -> 1-acylglycerol-3P-6,9,12,15,18-tetraco + CoA  (cytosol)
   Genes: GPAM or GPAT3 or GPAT4 or GPAT2
   Evidence: PMID 12573444, 17170135, 17389595 Closed in the default model.

60. MAR00541, EC 2.3.1.15
   (4Z,7Z,10Z,13Z,16Z)-docosapentaenoyl-CoA + sn-glycerol-3-phosphate -> 1-acylglycerol-3P-4,7,10,13,16-docosa + CoA  (cytosol)
   Genes: GPAM or GPAT3 or GPAT4 or GPAT2
   Evidence: PMID 12573444, 17170135, 17389595 Closed in the default model.

61. MAR00542, EC 2.3.1.15
   (11Z,14Z)-eicosadienoyl-CoA + sn-glycerol-3-phosphate -> 1-acylglycerol-3P-11,14-eicosa + CoA  (cytosol)
   Genes: GPAM or GPAT3 or GPAT4 or GPAT2
   Evidence: PMID 12573444, 17170135, 17389595 Closed in the default model.

62. MAR00543, EC 2.3.1.15
   (13Z,16Z)-docosadienoyl-CoA + sn-glycerol-3-phosphate -> 1-acylglycerol-3P-13,16-docosa + CoA  (cytosol)
   Genes: GPAM or GPAT3 or GPAT4 or GPAT2
   Evidence: PMID 12573444, 17170135, 17389595 Closed in the default model.

63. MAR00544, EC 2.3.1.15
   10,13,16-docosatrienoyl-CoA + sn-glycerol-3-phosphate -> 1-acylglycerol-3P-10,13,16-docosa + CoA  (cytosol)
   Genes: GPAM or GPAT3 or GPAT4 or GPAT2
   Evidence: PMID 12573444, 17170135, 17389595 Closed in the default model.

64. MAR00673, EC 2.7.1.94
   1-acylglycerol-LD-TG1 pool + ATP -> ADP + H+ + 1-acylglycerol-3P pool  (cytosol)
   Genes: AGK Closed in the default model.

65. MAR00588, EC 2.3.1.51
   1-acylglycerol-3P pool + acyl-CoA pool -> CoA + phosphatidate-LD-TAG pool  (cytosol)
   Genes: ABHD5 or AGPAT4 or MBOAT2 or AGPAT5 or AGPAT3 or AGPAT2 or MBOAT1 or LCLAT1 or AGPAT1
   Evidence: PMID 16620771

66. MAR00596, EC 3.1.3.4
   H2O + phosphatidate-LD-TAG pool -> 1,2-diacylglycerol-LD-TAG pool + Pi  (cytosol)
   Genes: PLPP1 or LPIN2 or PLPPR2 or PLPPR4 or PLPPR3 or LPIN3 or LPIN1 or PLPP2 or PLPP5 or PLPP3 or PLPP4
   Evidence: PMID 15258914, 8403799

67. MAR00674, EC 2.7.1.94
   1-acylglycerol-LD-PC pool + ATP -> ADP + H+ + 1-acylglycerol-3P pool  (cytosol)
   Genes: AGK Closed in the default model.

68. MAR00675, EC 2.7.1.94
   1-acylglycerol-LD-PE pool + ATP -> ADP + H+ + 1-acylglycerol-3P pool  (cytosol)
   Genes: AGK Closed in the default model.

69. MAR00676, EC 2.7.1.94
   1-acylglycerol-LD-PS pool + ATP -> ADP + H+ + 1-acylglycerol-3P pool  (cytosol)
   Genes: AGK Closed in the default model.

70. MAR00677, EC 2.7.1.94
   1-acylglycerol-LD-PI pool + ATP -> ADP + H+ + 1-acylglycerol-3P pool  (cytosol)
   Genes: AGK

71. MAR00678, EC 2.7.1.94
   1-acylglycerol-LD-SM pool + ATP -> ADP + H+ + 1-acylglycerol-3P pool  (cytosol)
   Genes: AGK Closed in the default model.

72. MAR04296, EC 4.2.3.2
   ethanolamine-phosphate + H2O -> acetaldehyde + H+ + NH3 + Pi  (cytosol)
   Genes: ETNPPL
   Evidence: PMID 5498429 Closed in the default model.

73. MAR04390, EC 3.1.3.1
   DHAP + H2O -> glycerone + Pi  (extracellular)
   Genes: ALPL or ALPP or ALPG or ALPI
   Evidence: PMID 1730777, 3042787 Closed in the default model.

74. MAR05254, EC 3.1.1.4
   H2O + PC-LD pool -> 2-lysolecithin pool + H+ + fatty acid pool  (lysosome)
   Genes: PLA2G10 or PLA2G3 or PLA2G4C or PLA2G4A or PLA2G2D or PLA2G12A or PLA2G5 or PLA2G12B or PLA2G2F or PLA2G4D or PLB1 or PLA2G4F or JMJD7-PLA2G4B or PLA2G1B or PLAAT3 or PLA2G6 or PLA2G2C or PLA2G4E or PLA2G2A or PLA2G2E or PLA2G4B
   Evidence: PMID 11275266, 14744027, 7356635 Closed in the default model.

Genes: AKR1B1, AKR1A1, ADH6, ADH1A, ADH7, ADH1B, ADH5, AKR1B10, ADH4, ADH1C, ALDH3A2, ALDH2, ALDH1B1, ALDH9A1, ALDH7A1, GPAM, GPAT3, GPAT4, GPAT2, ABHD5, AGPAT4, MBOAT2, AGPAT5, AGPAT3, AGPAT2, MBOAT1, LCLAT1, AGPAT1, PLPP1, LPIN2, PLPPR2, PLPPR4, PLPPR3, LPIN3, LPIN1, PLPP2, PLPP5, PLPP3, PLPP4, AGK, ETNPPL, ALPL, ALPP, ALPG, ALPI, PLA2G10, PLA2G3, PLA2G4C, PLA2G4A, PLA2G2D, PLA2G12A, PLA2G5, PLA2G12B, PLA2G2F, PLA2G4D, PLB1, PLA2G4F, JMJD7-PLA2G4B, PLA2G1B, PLAAT3, PLA2G6, PLA2G2C, PLA2G4E, PLA2G2A, PLA2G2E, PLA2G4B